Propanoate metabolism in Escherichia coli P0304777 3
Subsystem of AGORA2 Escherichia coli P0304777 3, a genome-scale metabolic model of Escherichia coli P0304777 3, version 2.01. It holds 11 reactions and 16 genes.

1. Acetoacetyl Coenzyme A:Acetate Coa-Transferase (AACOAT), EC 6.2.1.16
   Acetoacetate + ATP + Coenzyme A => Acetoacetyl-CoA + AMP + Diphosphate  (cytosol)
   Genes: (ECP03047773_RS07215 or ECP03047773_RS07220 or ECP03047773_RS13420) and unknown gene

2. Methylmalonyl-CoA mutase (MMM2r), EC 5.4.99.2
   Succinyl-CoA <=> (R)-methylmalonyl-CoA(5-)  (cytosol)
   Genes: ECP03047773_RS07610

3. 2-Oxobutanoate formate lyase (OBTFL), EC 2.3.1.54
   2-Oxobutanoate + Coenzyme A => Formate + Propanoyl-CoA  (cytosol)
   Genes: (ECP03047773_RS18410 or ECP03047773_RS18010 or ECP03047773_RS06515 or ECP03047773_RS02425) or ECP03047773_RS06515

4. 2-Methylcitrate Synthase (MCITS), EC 2.3.3.5
   Water + Oxaloacetate + Propanoyl-CoA => 2-methylcitrate(3-) + Coenzyme A + proton  (cytosol)
   Genes: ECP03047773_RS20700

5. 2-methylcitrate dehydratase (MCITD), EC 4.2.1.79
   2-methylcitrate(3-) => (Z)-but-2-ene-1,2,3-tricarboxylate + Water  (cytosol)
   Genes: ECP03047773_RS20695

6. 2-methylisocitrate dehydratase (MICITD), EC 4.2.1.99
   (Z)-but-2-ene-1,2,3-tricarboxylate + Water => (2S,3R)-3-hydroxybutane-1,2,3-tricarboxylate  (cytosol)

7. methylisocitrate lyase (MCITL2), EC 4.1.3.30
   (2S,3R)-3-hydroxybutane-1,2,3-tricarboxylate <=> Pyruvate + Succinate  (cytosol)
   Genes: ECP03047773_RS20705

8. Phosphate acetyltransferase (PTA2), EC 2.3.1.8
   hydrogenphosphate + Propanoyl-CoA => Coenzyme A + Propanoyl phosphate  (cytosol)
   Genes: ECP03047773_RS10990

9. Propionate kinase (PPAKr), EC 2.7.2.1
   ADP + Propanoyl phosphate <=> ATP + Propionate  (cytosol)
   Genes: (ECP03047773_RS06510 or ECP03047773_RS10995) or ECP03047773_RS06510

10. Acetate Coenzyme A Ligase (ADP-Forming) (ACCOAL), EC 6.2.1.13
   ATP + Coenzyme A + Propionate => ADP + hydrogenphosphate + Propanoyl-CoA  (cytosol)
   Genes: ECP03047773_RS20690 and ECP03047773_RS01845

11. Acetyl Coenzyme A Synthase (Propionate) (ACS2), EC 6.2.1.17
   ATP + Coenzyme A + Propionate => AMP + Propanoyl-CoA + Diphosphate  (cytosol)
   Genes: ECP03047773_RS20690